Path2Models BMID000000140648: Reactions with no subsystem
Organism: Rickettsia amblyommii (strain GAT-30V)
7 reactions and 13 genes.

reaction | equation | compartment | EC | gene rule | PMID
succinate:acceptor oxidoreductase | AH2 + fumarate(2-) ⇌ succinate(2-) + an oxidized electron acceptor | intracellular | 1.3.99.1 | MCE_00990 or MCE_01480 or MCE_01485 or MCE_01490 | -
citrate hydroxymutase | isocitrate(3-) ⇌ citrate | intracellular | 4.2.1.3 | MCE_07765 | -
citrate oxaloacetate-lyase (forming acetate from the pro-S carboxymethyl group of citrate) | citrate ⇌ acetate + oxaloacetate | intracellular | 4.1.3.6 | MCE_00120 | -
pyruvate:NAD+ 2-oxidoreductase (CoA-acetylating) | CoA + pyruvate + NAD(+) ⇌ NADH(2-) + CO(2) + acetyl-CoA(4-) | intracellular | 1.2.1.-, 1.2.1.51, 1.2.4.1, 1.8.1.4, 2.3.1.12 | MCE_02435 or MCE_02440 or MCE_04445 or MCE_05475 or MCE_07795 | -
2-Oxoglutarate dehydrogenase complex | CoA + 2-oxoglutarate + NAD(+) ⇌ NADH(2-) + CO(2) + succinyl-CoA(5-) | intracellular | 1.2.1.52, 1.2.4.2, 1.8.1.4, 2.3.1.61 | MCE_01835 or MCE_01840 or MCE_05475 or MCE_07795 | -
2-oxoglutarate:[dihydrolipoyllysine-residue succinyltransferase]-lipoyllysine 2-oxidoreductase (decarboxylating, acceptor-succinylating) | 2 H(+) + 2-oxoglutarate + Enzyme N6-(lipoyl)lysine ⇌ CO(2) + [Dihydrolipoyllysine-residue succinyltransferase] S-succinyldihydrolipoyllysine | intracellular | 1.2.4.2 | MCE_01835 or MCE_01840 or MCE_05475 or MCE_07795 | -
BIOMASS_REACTION | glycine + L-tyrosine zwitterion + L-aspartate(1-) + L-lysinium(1+) + L-threonine zwitterion + L-isoleucine zwitterion + L-leucine zwitterion + L-valine zwitterion + L-argininium(1+) + L-asparagine zwitterion + glutamate(1-) + L-glutamine zwitterion + L-proline + L-histidine zwitterion + L-alanine zwitterion + L-serine + L-cysteine zwitterion + L-methionine zwitterion + L-phenylalanine + L-tryptophan zwitterion + AMP + GMP(3-) + CMP + UMP(2-) + dAMP + dGMP(2-) + dCMP(2-) + dTMP + glycogen + ATP → ADP + phosphate + biomass | biomass | - | - | -